One subsystem of ecModel (SysBioChalmers/EnzymeConstrained_humanModels), a genome-scale metabolic model of Homo sapiens: 64 reactions and 12 genes.

1. HMR 3396
   (10Z)-heptadecenoyl-CoA + 7 CoA + 6 FAD + 7 H2O + 7 NAD+ → 7 acetyl-CoA + 6 FADH2 + 7 H+ + 7 NADH + propanoyl-CoA  (mitochondria)

2. HMR 3397
   9-heptadecenoyl-CoA + 7 CoA + 6 FAD + 7 H2O + 7 NAD+ → 7 acetyl-CoA + 6 FADH2 + 7 H+ + 7 NADH + propanoyl-CoA  (mitochondria)

3. (arm)
   FAD + heneicosanoyl-CoA → pmet_HMR_3170  (mitochondria)
   Genes: ACADVL or ACADL or ACADM or ACAD9

4. (No1)
   6.825e-06 prot_P49748 [extracellular] + pmet_HMR_3170 [mitochondria] → (2E)-heneicosenoyl-CoA [mitochondria] + FADH2 [mitochondria]
   Genes: ACADVL

5. (No1)
   (2E)-heneicosenoyl-CoA [mitochondria] + H2O [mitochondria] + 4.9017e-08 prot_P30084 [extracellular] + 4.9017e-08 prot_P40939 [extracellular] + 4.9017e-08 prot_Q08426 [extracellular] → 3-hydroxyheneicosanoyl-CoA [mitochondria]
   Genes: HADHA and EHHADH and ECHS1

6. (No1)
   3-hydroxyheneicosanoyl-CoA [mitochondria] + NAD+ [mitochondria] + 1.5288e-07 prot_P40939 [extracellular] + 1.5288e-07 prot_Q16836 [extracellular] + 1.5288e-07 prot_Q99714 [extracellular] → 3-oxoheneicosanoyl-CoA [mitochondria] + H+ [mitochondria] + NADH [mitochondria]
   Genes: HSD17B10 and HADHA and HADH

7. (No1)
   3-oxoheneicosanoyl-CoA [mitochondria] + CoA [mitochondria] + 1.8769e-05 prot_P40939 [extracellular] + 1.8769e-05 prot_P42765 [extracellular] + 1.8769e-05 prot_P55084 [extracellular] → acetyl-CoA [mitochondria] + nonadecanoyl-CoA [mitochondria]
   Genes: HADHA and HADHB and ACAA2

8. (arm)
   FAD + nonadecanoyl-CoA → pmet_HMR_3174  (mitochondria)
   Genes: ACADVL or ACADL or ACADM or ACAD9

9. (No1)
   6.825e-06 prot_P49748 [extracellular] + pmet_HMR_3174 [mitochondria] → (2E)-nonadecenoyl-CoA [mitochondria] + FADH2 [mitochondria]
   Genes: ACADVL

10. (No1)
   (2E)-nonadecenoyl-CoA [mitochondria] + H2O [mitochondria] + 4.9017e-08 prot_P30084 [extracellular] + 4.9017e-08 prot_P40939 [extracellular] + 4.9017e-08 prot_Q08426 [extracellular] → 3-hydroxynonadecanoyl-CoA [mitochondria]
   Genes: HADHA and EHHADH and ECHS1

11. (No1)
   3-hydroxynonadecanoyl-CoA [mitochondria] + NAD+ [mitochondria] + 1.5288e-07 prot_P40939 [extracellular] + 1.5288e-07 prot_Q16836 [extracellular] + 1.5288e-07 prot_Q99714 [extracellular] → 3-oxononadecanoyl-CoA [mitochondria] + H+ [mitochondria] + NADH [mitochondria]
   Genes: HSD17B10 and HADHA and HADH

12. (No1)
   3-oxononadecanoyl-CoA [mitochondria] + CoA [mitochondria] + 1.8769e-05 prot_P40939 [extracellular] + 1.8769e-05 prot_P42765 [extracellular] + 1.8769e-05 prot_P55084 [extracellular] → acetyl-CoA [mitochondria] + heptadecanoyl-CoA [mitochondria]
   Genes: HADHA and HADHB and ACAA2

13. (arm)
   FAD + heptadecanoyl-CoA → pmet_HMR_3178  (mitochondria)
   Genes: ACADVL or ACADL or ACADM or ACAD9

14. (No1)
   6.825e-06 prot_P49748 [extracellular] + pmet_HMR_3178 [mitochondria] → (2E)-heptadecenoyl-CoA [mitochondria] + FADH2 [mitochondria]
   Genes: ACADVL

15. (No1)
   (2E)-heptadecenoyl-CoA [mitochondria] + H2O [mitochondria] + 4.9017e-08 prot_P30084 [extracellular] + 4.9017e-08 prot_P40939 [extracellular] + 4.9017e-08 prot_Q08426 [extracellular] → 3-hydroxyheptadecanoyl-CoA [mitochondria]
   Genes: HADHA and EHHADH and ECHS1

16. (No1)
   3-hydroxyheptadecanoyl-CoA [mitochondria] + NAD+ [mitochondria] + 1.5288e-07 prot_P40939 [extracellular] + 1.5288e-07 prot_Q16836 [extracellular] + 1.5288e-07 prot_Q99714 [extracellular] → 3-oxoheptadecanoyl-CoA [mitochondria] + H+ [mitochondria] + NADH [mitochondria]
   Genes: HSD17B10 and HADHA and HADH

17. (No1)
   3-oxoheptadecanoyl-CoA [mitochondria] + CoA [mitochondria] + 1.8769e-05 prot_P40939 [extracellular] + 1.8769e-05 prot_P42765 [extracellular] + 1.8769e-05 prot_P55084 [extracellular] → acetyl-CoA [mitochondria] + pentadecanoyl-CoA [mitochondria]
   Genes: HADHA and HADHB and ACAA2

18. (arm)
   FAD + pentadecanoyl-CoA → pmet_HMR_3182  (mitochondria)
   Genes: ACADVL or ACADL or ACADM or ACAD9

19. (No1)
   6.825e-06 prot_P49748 [extracellular] + pmet_HMR_3182 [mitochondria] → (2E)-pentadecenoyl-CoA [mitochondria] + FADH2 [mitochondria]
   Genes: ACADVL

20. (No1)
   (2E)-pentadecenoyl-CoA [mitochondria] + H2O [mitochondria] + 4.9017e-08 prot_P30084 [extracellular] + 4.9017e-08 prot_P40939 [extracellular] + 4.9017e-08 prot_Q08426 [extracellular] → 3-hydroxypentadecanoyl-CoA [mitochondria]
   Genes: HADHA and EHHADH and ECHS1

21. (No1)
   3-hydroxypentadecanoyl-CoA [mitochondria] + NAD+ [mitochondria] + 1.5288e-07 prot_P40939 [extracellular] + 1.5288e-07 prot_Q16836 [extracellular] + 1.5288e-07 prot_Q99714 [extracellular] → 3-oxopentadecanoyl-CoA [mitochondria] + H+ [mitochondria] + NADH [mitochondria]
   Genes: HSD17B10 and HADHA and HADH

22. (No1)
   3-oxopentadecanoyl-CoA [mitochondria] + CoA [mitochondria] + 1.8769e-05 prot_P40939 [extracellular] + 1.8769e-05 prot_P42765 [extracellular] + 1.8769e-05 prot_P55084 [extracellular] → acetyl-CoA [mitochondria] + tridecanoyl-CoA [mitochondria]
   Genes: HADHA and HADHB and ACAA2

23. (arm)
   FAD + tridecanoyl-CoA → pmet_HMR_3186  (mitochondria)
   Genes: ACADVL or ACADL or ACADM or ACAD9

24. (No1)
   6.825e-06 prot_P49748 [extracellular] + pmet_HMR_3186 [mitochondria] → (2E)-tridecenoyl-CoA [mitochondria] + FADH2 [mitochondria]
   Genes: ACADVL

25. (No1)
   (2E)-tridecenoyl-CoA [mitochondria] + H2O [mitochondria] + 4.9017e-08 prot_P30084 [extracellular] + 4.9017e-08 prot_P40939 [extracellular] + 4.9017e-08 prot_Q08426 [extracellular] → 3-hydroxytridecanoyl-CoA [mitochondria]
   Genes: HADHA and EHHADH and ECHS1

26. (No1)
   3-hydroxytridecanoyl-CoA [mitochondria] + NAD+ [mitochondria] + 1.5288e-07 prot_P40939 [extracellular] + 1.5288e-07 prot_Q16836 [extracellular] + 1.5288e-07 prot_Q99714 [extracellular] → 3-oxotridecanoyl-CoA [mitochondria] + H+ [mitochondria] + NADH [mitochondria]
   Genes: HSD17B10 and HADHA and HADH

27. (No1)
   3-oxotridecanoyl-CoA [mitochondria] + CoA [mitochondria] + 1.8769e-05 prot_P40939 [extracellular] + 1.8769e-05 prot_P42765 [extracellular] + 1.8769e-05 prot_P55084 [extracellular] → acetyl-CoA [mitochondria] + undecanoyl-CoA [mitochondria]
   Genes: HADHA and HADHB and ACAA2

28. (arm)
   FAD + undecanoyl-CoA → pmet_HMR_3190  (mitochondria)
   Genes: ACADM or ACAD9

29. (No1)
   1.4468e-05 prot_P11310 [extracellular] + pmet_HMR_3190 [mitochondria] → (2E)-undecenoyl-CoA [mitochondria] + FADH2 [mitochondria]
   Genes: ACADM

30. (No1)
   (2E)-undecenoyl-CoA [mitochondria] + H2O [mitochondria] + 4.9017e-08 prot_P30084 [extracellular] + 4.9017e-08 prot_P40939 [extracellular] + 4.9017e-08 prot_Q08426 [extracellular] → 3-hydroxyundecanoyl-CoA [mitochondria]
   Genes: HADHA and EHHADH and ECHS1

31. (No1)
   3-hydroxyundecanoyl-CoA [mitochondria] + NAD+ [mitochondria] + 1.5288e-07 prot_P40939 [extracellular] + 1.5288e-07 prot_Q16836 [extracellular] + 1.5288e-07 prot_Q99714 [extracellular] → 3-oxoundecanoyl-CoA [mitochondria] + H+ [mitochondria] + NADH [mitochondria]
   Genes: HSD17B10 and HADHA and HADH

32. (No1)
   3-oxoundecanoyl-CoA [mitochondria] + CoA [mitochondria] + 1.8769e-05 prot_P40939 [extracellular] + 1.8769e-05 prot_P42765 [extracellular] + 1.8769e-05 prot_P55084 [extracellular] → acetyl-CoA [mitochondria] + nonanoyl-CoA [mitochondria]
   Genes: HADHA and HADHB and ACAA2

33. (arm)
   FAD + nonanoyl-CoA → pmet_HMR_3194  (mitochondria)
   Genes: ACADM or ACAD9

34. (No1)
   1.4468e-05 prot_P11310 [extracellular] + pmet_HMR_3194 [mitochondria] → (2E)-nonenoyl-CoA [mitochondria] + FADH2 [mitochondria]
   Genes: ACADM

35. (No1)
   (2E)-nonenoyl-CoA [mitochondria] + H2O [mitochondria] + 4.9017e-08 prot_P30084 [extracellular] + 4.9017e-08 prot_P40939 [extracellular] + 4.9017e-08 prot_Q08426 [extracellular] → 3-hydroxynonanoyl-CoA [mitochondria]
   Genes: HADHA and EHHADH and ECHS1

36. (No1)
   3-hydroxynonanoyl-CoA [mitochondria] + NAD+ [mitochondria] + 1.5288e-07 prot_P40939 [extracellular] + 1.5288e-07 prot_Q16836 [extracellular] + 1.5288e-07 prot_Q99714 [extracellular] → 3-oxononanoyl-CoA [mitochondria] + H+ [mitochondria] + NADH [mitochondria]
   Genes: HSD17B10 and HADHA and HADH

37. (No1)
   3-oxononanoyl-CoA [mitochondria] + CoA [mitochondria] + 1.8769e-05 prot_P40939 [extracellular] + 1.8769e-05 prot_P42765 [extracellular] + 1.8769e-05 prot_P55084 [extracellular] → acetyl-CoA [mitochondria] + heptanoyl-CoA [mitochondria]
   Genes: HADHA and HADHB and ACAA2

38. (arm)
   FAD + heptanoyl-CoA → pmet_HMR_3198  (mitochondria)
   Genes: ACADM or ACAD9

39. (No1)
   1.4468e-05 prot_P11310 [extracellular] + pmet_HMR_3198 [mitochondria] → (2E)-heptenoyl-CoA [mitochondria] + FADH2 [mitochondria]
   Genes: ACADM

40. (No1)
   (2E)-heptenoyl-CoA [mitochondria] + H2O [mitochondria] + 4.9017e-08 prot_P30084 [extracellular] + 4.9017e-08 prot_P40939 [extracellular] + 4.9017e-08 prot_Q08426 [extracellular] → 3-hydroxyheptanoyl-CoA [mitochondria]
   Genes: HADHA and EHHADH and ECHS1

41. (No1)
   3-hydroxyheptanoyl-CoA [mitochondria] + NAD+ [mitochondria] + 1.5288e-07 prot_P40939 [extracellular] + 1.5288e-07 prot_Q16836 [extracellular] + 1.5288e-07 prot_Q99714 [extracellular] → 3-oxoheptanoyl-CoA [mitochondria] + H+ [mitochondria] + NADH [mitochondria]
   Genes: HSD17B10 and HADHA and HADH

42. (No1)
   3-oxoheptanoyl-CoA [mitochondria] + CoA [mitochondria] + 1.8769e-05 prot_P40939 [extracellular] + 1.8769e-05 prot_P42765 [extracellular] + 1.8769e-05 prot_P55084 [extracellular] → acetyl-CoA [mitochondria] + pentanoyl-CoA [mitochondria]
   Genes: HADHA and HADHB and ACAA2

43. (No1)
   FAD [mitochondria] + pentanoyl-CoA [mitochondria] + 1.1338e-05 prot_P45954 [extracellular] → (2E)-pentenoyl-CoA [mitochondria] + FADH2 [mitochondria]
   Genes: ACADSB

44. (No1)
   (2E)-pentenoyl-CoA [mitochondria] + H2O [mitochondria] + 4.9017e-08 prot_P30084 [extracellular] + 4.9017e-08 prot_P40939 [extracellular] + 4.9017e-08 prot_Q08426 [extracellular] → 3-hydroxypentanoyl-CoA [mitochondria]
   Genes: HADHA and EHHADH and ECHS1

45. (No1)
   3-hydroxypentanoyl-CoA [mitochondria] + NAD+ [mitochondria] + 1.5288e-07 prot_P40939 [extracellular] + 1.5288e-07 prot_Q16836 [extracellular] + 1.5288e-07 prot_Q99714 [extracellular] → 3-oxopentanoyl-CoA [mitochondria] + H+ [mitochondria] + NADH [mitochondria]
   Genes: HSD17B10 and HADHA and HADH

46. (No1)
   3-oxopentanoyl-CoA [mitochondria] + CoA [mitochondria] + 1.8769e-05 prot_P40939 [extracellular] + 1.8769e-05 prot_P42765 [extracellular] + 1.8769e-05 prot_P55084 [extracellular] → acetyl-CoA [mitochondria] + propanoyl-CoA [mitochondria]
   Genes: HADHA and HADHB and ACAA2

47. (No2)
   2.8637e-08 prot_Q9H845 [extracellular] + pmet_HMR_3198 [mitochondria] → (2E)-heptenoyl-CoA [mitochondria] + FADH2 [mitochondria]
   Genes: ACAD9

48. (No2)
   2.8637e-08 prot_Q9H845 [extracellular] + pmet_HMR_3194 [mitochondria] → (2E)-nonenoyl-CoA [mitochondria] + FADH2 [mitochondria]
   Genes: ACAD9

49. (No2)
   2.8637e-08 prot_Q9H845 [extracellular] + pmet_HMR_3190 [mitochondria] → (2E)-undecenoyl-CoA [mitochondria] + FADH2 [mitochondria]
   Genes: ACAD9

50. (No2)
   0.00012346 prot_P28330 [extracellular] + pmet_HMR_3186 [mitochondria] → (2E)-tridecenoyl-CoA [mitochondria] + FADH2 [mitochondria]
   Genes: ACADL

51. (No3)
   1.4468e-05 prot_P11310 [extracellular] + pmet_HMR_3186 [mitochondria] → (2E)-tridecenoyl-CoA [mitochondria] + FADH2 [mitochondria]
   Genes: ACADM

52. (No4)
   2.8637e-08 prot_Q9H845 [extracellular] + pmet_HMR_3186 [mitochondria] → (2E)-tridecenoyl-CoA [mitochondria] + FADH2 [mitochondria]
   Genes: ACAD9

53. (No2)
   0.00012346 prot_P28330 [extracellular] + pmet_HMR_3182 [mitochondria] → (2E)-pentadecenoyl-CoA [mitochondria] + FADH2 [mitochondria]
   Genes: ACADL

54. (No3)
   1.4468e-05 prot_P11310 [extracellular] + pmet_HMR_3182 [mitochondria] → (2E)-pentadecenoyl-CoA [mitochondria] + FADH2 [mitochondria]
   Genes: ACADM

55. (No4)
   2.8637e-08 prot_Q9H845 [extracellular] + pmet_HMR_3182 [mitochondria] → (2E)-pentadecenoyl-CoA [mitochondria] + FADH2 [mitochondria]
   Genes: ACAD9

56. (No2)
   0.00012346 prot_P28330 [extracellular] + pmet_HMR_3178 [mitochondria] → (2E)-heptadecenoyl-CoA [mitochondria] + FADH2 [mitochondria]
   Genes: ACADL

57. (No3)
   1.4468e-05 prot_P11310 [extracellular] + pmet_HMR_3178 [mitochondria] → (2E)-heptadecenoyl-CoA [mitochondria] + FADH2 [mitochondria]
   Genes: ACADM

58. (No4)
   2.8637e-08 prot_Q9H845 [extracellular] + pmet_HMR_3178 [mitochondria] → (2E)-heptadecenoyl-CoA [mitochondria] + FADH2 [mitochondria]
   Genes: ACAD9

59. (No2)
   0.00012346 prot_P28330 [extracellular] + pmet_HMR_3174 [mitochondria] → (2E)-nonadecenoyl-CoA [mitochondria] + FADH2 [mitochondria]
   Genes: ACADL

60. (No3)
   1.4468e-05 prot_P11310 [extracellular] + pmet_HMR_3174 [mitochondria] → (2E)-nonadecenoyl-CoA [mitochondria] + FADH2 [mitochondria]
   Genes: ACADM

61. (No4)
   2.8637e-08 prot_Q9H845 [extracellular] + pmet_HMR_3174 [mitochondria] → (2E)-nonadecenoyl-CoA [mitochondria] + FADH2 [mitochondria]
   Genes: ACAD9

62. (No2)
   0.00012346 prot_P28330 [extracellular] + pmet_HMR_3170 [mitochondria] → (2E)-heneicosenoyl-CoA [mitochondria] + FADH2 [mitochondria]
   Genes: ACADL

63. (No3)
   1.4468e-05 prot_P11310 [extracellular] + pmet_HMR_3170 [mitochondria] → (2E)-heneicosenoyl-CoA [mitochondria] + FADH2 [mitochondria]
   Genes: ACADM

64. (No4)
   2.8637e-08 prot_Q9H845 [extracellular] + pmet_HMR_3170 [mitochondria] → (2E)-heneicosenoyl-CoA [mitochondria] + FADH2 [mitochondria]
   Genes: ACAD9

Subsystem: Beta oxidation of odd-chain fatty acids (mitochondrial)